One subsystem of SRR22360832_bin.28 (ParkinsonLab/Chicken_microbiome), a genome-scale metabolic model of an organism or community that the file does not name: 5 reactions and 1 gene.

1. alpha-D-Glucose 1-phosphate 1,6-phosphomutase, EC 5.4.2.2, 2.7.5.1
   Glucose-1-phosphate <-> D-glucose-6-phosphate  (cytosol)
   Genes: k141_159097_4519_2954

2. D-Ribose 1,5-phosphomutase, EC 5.4.2.2, 2.7.5.1
   Ribose 1-phosphate <-> ribose-5-phosphate  (cytosol)
   Genes: k141_159097_4519_2954

3. alpha-D-Hexose 1-phosphate 1,6-phosphomutase, EC 5.4.2.2, 2.7.5.1
   alpha-D-Hexose 1-phosphate <-> alpha-D-Hexose 6-phosphate  (cytosol)
   Genes: k141_159097_4519_2954

4. alpha-D-glucose 1,6-phosphomutase, EC 5.4.2.2, 2.7.5.1
   Glucose-1-phosphate <-> beta-D-Glucose 6-phosphate  (cytosol)
   Genes: k141_159097_4519_2954

5. D-Ribose 1,5-phosphomutase, EC 5.4.2.2, 2.7.5.1
   Ribose 1-phosphate <-> alpha-D-Ribose 5-phosphate  (cytosol)
   Genes: k141_159097_4519_2954

Subsystem: dTDP-L-rhamnose biosynthesis